One subsystem of ArabidopsisCoreModel (emilpaulitz/PCM), a genome-scale metabolic model of Arabidopsis thaliana: 3 reactions and 20 genes.

reaction | equation | compartment | EC | gene rule | PMID
rxn02280 | 2 Monodehydroascorbate <-> Ascorbate + Dehydroascorbate | chloroplast | 1.11.1.11 | TAPX or SAPX | -
L-ascorbate:hydrogen-peroxide oxidoreductase | Ascorbate + Hydrogen peroxide -> 2 H2O + Dehydroascorbate | chloroplast | 1.11.1.11 | TAPX or SAPX | -
Mehler reaction, oxygen reduction from PSI | O2 + Reduced ferredoxin -> Oxidized ferredoxin + Superoxide | chloroplast | 1.97.1.12 | (psaB and psaA and psaI and psaJ and psaC and PSAD-2 and PSAO and PSAK and PSAF and PSAH2 and PSAG and PSAE-2 and PSI-P and PSAL and PSAN) or (psaB and psaA and psaI and psaJ and psaC and PSAD-2 and PSAO and PSAK and PSAF and PSAG and PSAE-2 and PSI-P and PSAH-1 and PSAL and PSAN) or (psaB and psaA and psaI and psaJ and psaC and PSAD-2 and PSAO and PSAK and PSAF and PSAH2 and PSAG and PSI-P and PSAL and PSAE-1 and PSAN) or (psaB and psaA and psaI and psaJ and psaC and PSAO and PSAK and PSAF and PSAH2 and PSAG and PSAE-2 and PSI-P and PSAD-1 and PSAL and PSAN) or (psaB and psaA and psaI and psaJ and psaC and PSAD-2 and PSAO and PSAK and PSAF and PSAG and PSI-P and PSAH-1 and PSAL and PSAE-1 and PSAN) or (psaB and psaA and psaI and psaJ and psaC and PSAO and PSAK and PSAF and PSAG and PSAE-2 and PSI-P and PSAH-1 and PSAD-1 and PSAL and PSAN) or (psaB and psaA and psaI and psaJ and psaC and PSAO and PSAK and PSAF and PSAH2 and PSAG and PSI-P and PSAD-1 and PSAL and PSAE-1 and PSAN) or (psaB and psaA and psaI and psaJ and psaC and PSAO and PSAK and PSAF and PSAG and PSI-P and PSAH-1 and PSAD-1 and PSAL and PSAE-1 and PSAN) | -

Genes: TAPX, SAPX, psaB, psaA, psaI, psaJ, psaC, PSAD-2, PSAO, PSAK, PSAF, PSAH2, PSAG, PSAE-2, PSI-P, PSAL, PSAN, PSAH-1, PSAE-1, PSAD-1

Subsystem: Water-water cycle